Skeletal Muscle ['T1(81405)'] (ACabbia/tissueModels-distance): Arachidonic acid metabolism
Organism: an organism or community that the file does not name
14 reactions and 9 genes.
The model file names no subsystems; reactions are grouped by the subsystem or pathway that their identifiers have in BiGG, VMH, KEGG or MetaCyc, so a group may be only a fragment of its pathway.

- 5(S),6(S)-epoxy-15(R)-hydroxyeicosatetraenoate + H2O ⇌ 15-epi-lipoxin A4 in the endoplasmic reticulum. RE1952, encoded by HGNC:3401.
- 5(S),6(S)-epoxy-15(R)-hydroxyeicosatetraenoate + H2O ⇌ 15-epi-lipoxin B4 in the endoplasmic reticulum. RE1956, encoded by HGNC:3401.
- 5(S),6(S)-epoxy-15(S)-hydroxy-7E,9E,11Z,13E-eicosatetraenoic acid anion + H2O ⇌ lipoxin B4 in the endoplasmic reticulum. RE3038, encoded by HGNC:3401.
- 5(S),6(S)-epoxy-15(S)-hydroxy-7E,9E,11Z,13E-eicosatetraenoic acid anion + H2O ⇌ lipoxin A4 in the endoplasmic reticulum. RE3040, encoded by HGNC:3401.
- leukotriene B4(1-) + NADP(3-) ⇌ 5-oxo-12(S)-hydroxy-eicosa-6E,8Z,10E,14Z-tetraenoate + H+ + NADPH(4-) in the cytoplasm. RE3470, encoded by HGNC:1548 or HGNC:1549.
- 5(S)-HETE + NADP(3-) ⇌ 5-oxo-(6E,8Z,11Z,14Z)-eicosatetraenoic acid + H+ + NADPH(4-) in the cytoplasm. RE3476, encoded by HGNC:1548 or HGNC:1549.
- leukotriene B4(1-) + NADP(3-) ⇌ 5-oxo-12(S)-hydroxy-eicosa-6E,8Z,10E,14Z-tetraenoate + H+ + NADPH(4-) in the mitochondrion. RE3470, encoded by HGNC:16985.
- 5(S)-HETE + NADP(3-) ⇌ 5-oxo-(6E,8Z,11Z,14Z)-eicosatetraenoic acid + H+ + NADPH(4-) in the mitochondrion. RE3476, encoded by HGNC:16985.
- leukotriene B4(1-) + NADP(3-) ⇌ 5-oxo-12(S)-hydroxy-eicosa-6E,8Z,10E,14Z-tetraenoate + H+ + NADPH(4-) in the peroxisome. RE3470, encoded by HGNC:16985.
- 5(S)-HETE + NADP(3-) ⇌ 5-oxo-(6E,8Z,11Z,14Z)-eicosatetraenoic acid + H+ + NADPH(4-) in the peroxisome. RE3476, encoded by HGNC:16985.
- (5Z,9E,14Z)-(8xi,11R,12S)-11,12-epoxy-8-hydroxyicosa-5,9,14-trienoate + H2O ⇌ (5Z,9E,12S,14Z)-8,11,12-trihydroxyicosa-5,9,14-trienoate in the endoplasmic reticulum. RE3519 (EC 3.3.2.7), encoded by HGNC:3401.
- (5Z,9E,14Z)-(8xi,11R,12S)-11,12-epoxy-8-hydroxyicosa-5,9,14-trienoate + glutathionate(1-) ⇌ hepoxilin A3-C in the mitochondrion. RE3521, encoded by HGNC:16906 or HGNC:4643 or HGNC:7061.
- (5Z,9E,14Z)-(8xi,11R,12S)-11,12-epoxy-8-hydroxyicosa-5,9,14-trienoate + glutathionate(1-) ⇌ hepoxilin A3-C in the endoplasmic reticulum. RE3521, encoded by HGNC:7061 or HGNC:7063 or HGNC:7064.
- (5Z,9E,14Z)-(8xi,11R,12S)-11,12-epoxy-8-hydroxyicosa-5,9,14-trienoate + glutathionate(1-) ⇌ hepoxilin A3-C in the peroxisome. RE3521, encoded by HGNC:16906.